L-alanine biosynthesis I in an organism or community that the file does not name
Subsystem of Leptolyngbya_sp.O-77 (paromita98/RECONSTRUCTION-OF-GENOME-SCALE-METABOLIC-MODEL), a genome-scale metabolic model of an organism or community that the file does not name. It holds 4 reactions and 2 genes.

reaction | equation | compartment | EC | gene rule | PMID
L-Leucine:2-oxoglutarate aminotransferase | 2-Oxoglutarate + L-Leucine <=> L-Glutamate + 4MOP | cytosol | 2.6.1.42 | NZ_AP017367_1_1129919_1129038 | -
L-Valine:2-oxoglutarate aminotransferase | 2-Oxoglutarate + L-Valine <=> L-Glutamate + 3-Methyl-2-oxobutanoate | cytosol | 2.6.1.42 | NZ_AP017367_1_1129919_1129038 | -
L-Isoleucine:2-oxoglutarate aminotransferase | 2-Oxoglutarate + L-Isoleucine <=> L-Glutamate + 3MOP | cytosol | 2.6.1.42 | NZ_AP017367_1_1129919_1129038 | -
L-Valine:pyruvate aminotransferase | Pyruvate + L-Valine <=> L-Alanine + 3-Methyl-2-oxobutanoate | cytosol | 2.6.1.66 | NZ_AP017367_1_1375242_1373995 | -

Genes: NZ_AP017367_1_1129919_1129038, NZ_AP017367_1_1375242_1373995